1316254.3 (emmamglass/PATHGENN): Pyruvate metabolism
Organism: Veillonella parvula HSIVP1
12 reactions and 16 genes.
The model file names no subsystems; reactions are grouped by the subsystem or pathway that their identifiers have in BiGG, VMH, KEGG or MetaCyc, so a group may be only a fragment of its pathway.
The model names genes by KEGG entries, such as vpr:Vpar_1211. These are probably homologs, not this organism's own genes.

- (R)-S-Lactoylglutathione + H2O ⇌ GSH + D-Lactate + H+ in the cytosol. Glyoxalase Ii (EC 3.1.2.6), encoded by vpr:Vpar_1211 or dpi:BN4_11624 or haxi:HAALTHF_35130n or vpr:Vpar_0822.
- (R)-S-Lactoylglutathione ⇌ GSH + 2-Oxopropanal in the cytosol. (R)-S-Lactoylglutathione methylglyoxal-lyase (isomerizing) (EC 4.4.1.5), encoded by vdn:NCTC11831_01482.
- L-Lactate ⇌ D-Lactate in the cytosol. Lactate Racemase (EC 5.1.2.1), encoded by vat:B7L28_04765.
- NAD + D-Lactate ⇌ NADH + Pyruvate + H+ in the cytosol. D-Lactate Dehydrogenase (EC 1.1.1.28), encoded by ebm:SG0102_13240.
- CoA + Pyruvate ⇌ Acetyl-CoA + Formate in the cytosol. Pyruvate Formate Lyase (EC 2.3.1.54), encoded by vpr:Vpar_0254 or vpr:Vpar_0255.
- H2O + Acetyl-CoA → CoA + Acetate + H+ in the cytosol. Acetyl-CoA hydrolase (EC 3.1.2.1), encoded by lby:Lbys_1257.
- Ferricytochrome b1 + H2O + Pyruvate ⇌ Ferrocytochrome b1 + CO2 + Acetate + 2 H+ in the cytosol. Pyruvate:Ubiquinone Oxidoreductase (EC 1.2.5.1), encoded by vpr:Vpar_0955.
- NTP + Pyruvate ⇌ NDP + Phosphoenolpyruvate + H+ in the cytosol. NTP:pyruvate O2-phosphotransferase (EC 2.7.1.40), encoded by vpr:Vpar_1405.
- H2O + ATP + Pyruvate → Phosphate + AMP + Phosphoenolpyruvate + 3 H+ in the cytosol. ATP:pyruvate, water phosphotransferase (EC 2.7.9.2), encoded by vpr:Vpar_1061.
- NAD + L-Malate ⇌ NADH + CO2 + Pyruvate in the cytosol. 'malic' enzyme (EC 1.1.1.38, 1.1.1.39), encoded by vpr:Vpar_0439.
- Oxaloacetate + H+ → CO2 + Pyruvate in the cytosol. Oxaloacetate Carboxy-Lyase (Pyruvate-Forming) (EC 1.1.1.38, 1.1.1.40, 4.1.1.112), encoded by vrm:44547418_00413.
- H2O + Acetylphosphate → Phosphate + Acetate + H+ in the cytosol. Acylphosphatase (EC 3.6.1.7), encoded by pecq:AD017_30410.